One subsystem of Path2Models BMID000000141981, a genome-scale metabolic model of Bifidobacterium adolescentis (strain ATCC 15703 / DSM 20083 / NCTC 11814 / E194a): 2 reactions and 2 genes.
The model assigns no subsystems; reactions are grouped by the KEGG pathway of their KEGG reaction, so a group may be only a fragment of its pathway. Arrows are two-way because the pipeline did not curate directions.

reaction | equation | compartment | EC | gene rule | PMID
R07771 | AMP + a [lipoyl-carrier protein] N6-lipoyl-L-lysine <=> lipoyl-AMP(1-) + apoprotein | intracellular | 2.7.7.63 | BAD_RS07090 | -
ATP:lipoate adenylyltransferase | H(+) + lipoate + ATP <=> diphosphate(3-) + lipoyl-AMP(1-) | intracellular | 2.7.7.63 | BAD_RS07090 or MetaCyc_GHPT_1394_MONOMER | -

Genes: BAD_RS07090, MetaCyc_GHPT_1394_MONOMER

Subsystem: Lipoic acid metabolism